Clostridium acetobutylicum ATCC 824 SEED model (ModelSEED/ProjectNotebooks), a genome-scale metabolic model of Clostridium acetobutylicum ATCC 824: subsystems with one or two reactions

Threonine degradation
- L-Threonine <-> Glycine + Acetaldehyde in the cytosol. L-Threonine acetaldehyde-lyase (EC 4.1.2.5), encoded by peg.3539.

Ribitol, Xylitol, Arabitol, Mannitol and Sorbitol utilization
- ATP + D-Lyxulose <-> ADP + D-Xylulose5-phosphate in the cytosol. ATP:D-xylulose 5-phosphotransferase (EC 2.7.1.17), encoded by peg.2748.

CMP-N-acetylneuraminate Biosynthesis
- H2O + UDP-N-acetylglucosamine <-> UDP + N-Acetyl-D-mannosamine in the cytosol. UDP-N-acetyl-D-glucosamine 2-epimerase (EC 5.1.3.14), encoded by peg.3006 or peg.3193.
- ATP + N-Acetyl-D-mannosamine <-> ADP + N-Acetylmannosamine 6-phosphate in the cytosol. ATP:N-acyl-D-mannosamine 6-phosphotransferase (EC 2.7.1.60), encoded by peg.1249.

Teichoic and lipoteichoic acids biosynthesis
- H2O + Bactoprenyl diphosphate -> Phosphate + H+ + Undecaprenylphosphate in the cytosol. Undecaprenyl-diphosphate phosphohydrolase (EC 3.6.1.27), encoded by peg.1128 or peg.670.

Chitin and N-acetylglucosamine utilization
- H2O + Chitobiose <-> 2 N-Acetyl-D-glucosamine in the cytosol. Hexosaminidase (EC 3.2.1.52), encoded by peg.353.
- H2O + N-Acetyl-D-glucosamine 6-phosphate <-> Acetate + D-Glucosamine phosphate in the cytosol. N-Acetyl-D-glucosamine-6-phosphate amidohydrolase (EC 3.5.1.25), encoded by peg.359.

Pyruvate Alanine Serine Interconversions
- L-Serine -> NH3 + Pyruvate in the cytosol. L-serine ammonia-lyase (EC 4.3.1.17), encoded by peg.839 and peg.840.
- 2-Oxoglutarate + D-Alanine <-> Pyruvate + D-Glutamate in the cytosol. D-Alanine:2-oxoglutarate aminotransferase (EC 2.6.1.21), encoded by peg.957.

Alanine biosynthesis
- 2-Oxoglutarate + L-Valine <-> L-Glutamate + 3-Methyl-2-oxobutanoate in the cytosol. L-Valine:2-oxoglutarate aminotransferase (EC 2.6.1.6), encoded by peg.1636 or peg.2372.
- L-Alanine <-> D-Alanine in the cytosol. L-Alanine racemase (EC 5.1.1.1), encoded by peg.3452 or peg.661.

Ubiquinone Biosynthesis
- NADPH + O2 + H+ + 2-Octaprenylphenol -> H2O + NADP + 2-Octaprenyl-6-hydroxyphenol in the cytosol. rxn03394 (EC 1.14.13.-), encoded by peg.209.
- S-Adenosyl-L-methionine + 2-Octaprenyl-6-methoxy-1,4-benzoquinone -> S-Adenosyl-homocysteine + H+ + 2-Octaprenyl-3-methyl-6-methoxy-1,4-benzoquinone in the cytosol. rxn03397 (EC 2.1.1.-), encoded by peg.2594.

Methicillin resistance in Staphylococci
- ATP + meso-2,6-Diaminopimelate + UDP-N-acetylmuramoyl-L-alanyl-D-glutamate -> ADP + Phosphate + H+ + UDP-N-acetylmuramoyl-L-alanyl-D-gamma-glutamyl-meso-2-6-diaminopimelate in the cytosol. UDP-N-acetylmuramoyl-L-alanyl-D-glutamate:meso-2,6- (EC 6.3.2.13), encoded by peg.2276 or peg.2952.

D-ribose utilization
- ribose-5-phosphate <-> D-Ribulose5-phosphate in the cytosol. D-Ribose-5-phosphate ketol-isomerase (EC 5.3.1.6), encoded by peg.1588 or peg.3012 or peg.891.

Carotenoids
- Isopentenyldiphosphate + DMAPP -> PPi + Geranyldiphosphate in the cytosol. Dimethylallyl-diphosphate:isopentenyl-diphosphate (EC 2.5.1.1), encoded by peg.2228.
- Isopentenyldiphosphate + Geranyldiphosphate -> PPi + Farnesyldiphosphate in the cytosol. Geranyl-diphosphate:isopentenyl-diphosphate geranyltrans-transferase (EC 2.5.1.1), encoded by peg.2228.

Mannitol Utilization
- NAD + D-mannitol-1-phosphate <-> NADH + H+ + D-fructose-6-phosphate in the cytosol. D-Mannitol-1-phosphate:NAD+ 5-oxidoreductase (EC 1.1.1.17), encoded by peg.330.

Lysine degradation
- L-Lysine + H+ -> CO2 + Cadaverine in the cytosol. L-Lysine carboxy-lyase (EC 4.1.1.18), encoded by peg.2483 or peg.467.

Colanic acid biosynthesis
- NADP + GDP-L-fucose <-> NADPH + H+ + GDP-4-dehydro-D-rhamnose in the cytosol. GDP-L-fucose:NADP+ 4-oxidoreductase (3,5-epimerizing) (EC 1.1.1.271), encoded by peg.2326.

Trehalose Biosynthesis
- Phosphate + H+ + TRHL <-> D-Glucose + beta-D-Glucose 1-phosphate in the cytosol. alpha,alpha-Trehalose:orthophosphate beta-D-glucosyltransferase (EC 2.4.1.64), encoded by peg.2821.

D-Tagatose and Galactitol Utilization
- ATP + D-Tagatose 6-phosphate <-> ADP + D-Tagatose 1,6-biphosphate in the cytosol. ATP:D-tagatose-6-phosphate 1-phosphotransferase (EC 2.7.1.11), encoded by peg.3082 or peg.402 or peg.686.
- D-Tagatose 1,6-biphosphate <-> Glycerone-phosphate + Glyceraldehyde3-phosphate in the cytosol. D-Tagatose 1,6-bisphosphate triosephosphate lyase (EC 4.1.2.40), encoded by peg.3083.

Nudix proteins (nucleoside triphosphate hydrolases)
- H2O + dUTP -> PPi + dUMP in the cytosol. dUTP nucleotidohydrolase (EC 3.6.1.19), encoded by peg.1371 or peg.1582 or peg.3337.

Fructose utilization
- ATP + D-fructose-1-phosphate <-> ADP + D-fructose-1,6-bisphosphate in the cytosol. ATP:D-fructose-1-phosphate 6-phosphotransferase (EC 2.7.1.56), encoded by peg.3082 or peg.402.

Serine Biosynthesis
- NAD + 3-Phosphoglycerate <-> NADH + H+ + 3-Phosphonooxypyruvate in the cytosol. 3-Phospho-D-glycerate:NAD+ 2-oxidoreductase (EC 1.1.1.95), encoded by peg.191.
- H2O + phosphoserine -> Phosphate + L-Serine + H+ in the cytosol. L-O-Phosphoserine phosphohydrolase (EC 3.1.3.3), encoded by peg.2373 or peg.433.

LOS core oligosaccharide biosynthesis
- UDP-galactose <-> UDP-D-galacto-1,4-furanose in the cytosol. UDP-D-galactopyranose furanomutase (EC 5.4.99.9), encoded by peg.2316.
- Sedoheptulose7-phosphate <-> D-Glycero-D-manno-heptose7-phosphate in the cytosol. sedoheptulose 7-phosphate isomerase (EC 5.-.-.-), encoded by peg.3183.

Threonine anaerobic catabolism gene cluster
- ATP + H+ + Propionate <-> ADP + Propionyl phosphate in the cytosol. ATP:acetate phosphotransferase (EC 2.7.2.1), encoded by peg.1898.
- CoA + 2-Oxobutyrate <-> Formate + Propionyl-CoA in the cytosol. Acetyl-CoA:formate C-acetyltransferase (EC 2.3.1.54), encoded by peg.1145.

N-linked Glycosylation in Bacteria
- UDP-glucose <-> UDP-galactose in the cytosol. UDPglucose 4-epimerase (EC 5.1.3.2), encoded by peg.1586 or peg.3091 or peg.896.

L-Arabinose utilization
- L-Arabinose <-> L-Ribulose in the cytosol. L-Arabinose ketol-isomerase (EC 5.3.1.4), encoded by peg.1499 or peg.1503.
- ATP + L-Ribulose <-> ADP + L-ribulose-5-phosphate in the cytosol. ATP:L-ribulose 5-phosphotransferase (EC 2.7.1.16), encoded by peg.1501.

One-carbon metabolism by tetrahydropterines
- 2 H+ + 5-Formiminotetrahydrofolate <-> NH3 + 5-10-Methenyltetrahydrofolate in the cytosol. 5-Formiminotetrahydrofolate ammonia-lyase (cyclizing) (EC 4.3.1.4), encoded by peg.2455.
- ATP + 5-Formyltetrahydrofolate -> ADP + Phosphate + 5-10-Methenyltetrahydrofolate in the cytosol. 5-Formyltetrahydrofolate cyclo-ligase (ADP-forming) (EC 6.3.3.2), encoded by peg.1253.

Leucine Degradation and HMG-CoA Metabolism
- 2-Oxoglutarate + L-Leucine <-> L-Glutamate + 4MOP in the cytosol. L-Leucine:2-oxoglutarate aminotransferase (EC 2.6.1.6), encoded by peg.1636 or peg.2372.

Phenylalanine synthesis
- H+ + Prephenate -> H2O + CO2 + Phenylpyruvate in the cytosol. Prephenate hydro-lyase (decarboxylating) (EC 4.2.1.51), encoded by peg.388.

Glycerolipid and Glycerophospholipid Metabolism in Bacteria
- ATP + Glycerate <-> ADP + 3-Phosphoglycerate in the cytosol. ATP:(R)-glycerate 3-phosphotransferase (EC 2.7.1.31), encoded by peg.2967.
- NAD + Glycerol <-> NADH + H+ + D-Glyceraldehyde in the cytosol. Glycerol:NAD+ oxidoreductase (EC 1.1.1.1), encoded by peg.160 or peg.34.

Glutathione synthesis
- ATP + L-Glutamate + L-Cysteine -> ADP + Phosphate + H+ + gamma-Glutamylcysteine in the cytosol. L-Glutamate:L-cysteine gamma-ligase (ADP-forming) (EC 6.3.2.2), encoded by peg.1695.
- ATP + Glycine + gamma-Glutamylcysteine -> ADP + Phosphate + GSH + H+ in the cytosol. gamma-L-Glutamyl-L-cysteine:glycine ligase (ADP-forming) (EC 6.3.2.3), encoded by peg.1696.

Serine-glyoxylate cycle
- Pyruvate + L-Serine <-> L-Alanine + Hydroxypyruvate in the cytosol. L-Serine:pyruvate aminotransferase (EC 2.6.1.51), encoded by peg.190.
- H2O + 5-10-Methenyltetrahydrofolate <-> H+ + 10-Formyltetrahydrofolate in the cytosol. 5,10-Methenyltetrahydrofolate 5-hydrolase(decyclizing) (EC 3.5.4.9), encoded by peg.2231 or peg.3326.

L-ascorbate utilization (and related gene clusters)
- L-ribulose-5-phosphate <-> D-Xylulose5-phosphate in the cytosol. L-ribulose-5-phosphate 4-epimerase (EC 5.1.3.4), encoded by peg.1498.

Hexitol degradation
- ATP + D-fructose-6-phosphate <-> ADP + D-fructose-1,6-bisphosphate in the cytosol. ATP:D-fructose-6-phosphate 1-phosphotransferase (EC 2.7.1.11), encoded by peg.686.

Calvin-Benson cycle
- Sedoheptulose 1,7-bisphosphate <-> Glycerone-phosphate + D-Erythrose4-phosphate in the cytosol. Sedoheptulose 1,7-bisphosphate D-glyceraldehyde-3-phosphate-lyase (EC 4.1.2.13), encoded by peg.63 or peg.992.

Siderophore enterobactin biosynthesis and ferric enterbactin transport
- H2O + Isochorismate -> Pyruvate + 2,3-Dihydro-2,3-dihydroxybenzoate_C7H7O4 in the cytosol. Isochorismate pyruvate-hydrolase (EC 3.3.2.1), encoded by peg.3582.

Propanediol utilization
- Phosphate + H+ + Propionyl-CoA <-> CoA + Propionyl phosphate in the cytosol. acetyl-CoA:phosphate acetyltransferase (EC 2.3.1.8), encoded by peg.1897.

Ethanolamine utilization
- Aminoethanol -> NH3 + Acetaldehyde in the cytosol. Ethanolamine ammonia-lyase (EC 4.3.1.7), encoded by peg.2852 and peg.2853.

Menaquinone and Phylloquinone Biosynthesis
- S-Adenosyl-L-methionine + Demethylphylloquinone -> S-Adenosyl-homocysteine + H+ + Vitamin K1 in the cytosol. rxn04674 (EC 2.1.1.-), encoded by peg.2594.

Pyruvate:ferredoxin oxidoreductase
- CO2 + Acetyl-CoA + H+ + Reducedferredoxin <-> CoA + Pyruvate + Oxidizedferredoxin in the cytosol. rxn05938 (EC 1.2.7.1), encoded by peg.2375 or peg.2642.

Lipid A-Ara4N pathway ( Polymyxin resistance )
- H2O + 2 NAD + UDP-glucose <-> 2 NADH + 3 H+ + UDPglucuronate in the cytosol. UDPglucose:NAD+ oxidoreductase (EC 1.1.1.22), encoded by peg.3431.

tRNA processing
- Uracil + ribose-5-phosphate <-> H2O + Pseudouridine 5'-phosphate in the cytosol. Uracil hydro-lyase (adding D-ribose 5-phosphate) (EC 4.2.1.70), encoded by (peg.1180 and peg.2004 and peg.2261 and peg.2812) or (peg.1959 and peg.3228).

Glyoxylate bypass
- 2 Acetyl-CoA <-> CoA + Acetoacetyl-CoA in the cytosol. Acetyl-CoA:acetyl-CoA C-acetyltransferase (EC 2.3.1.9), encoded by peg.3005 or peg.77.
- 4-Hydroxy-2-oxoglutarate <-> Pyruvate + Glyoxalate in the cytosol. 4-Hydroxy-2-oxoglutarate glyoxylate-lyase (EC 4.1.3.16), encoded by peg.3104 or peg.563.

Murein hydrolase regulation and cell death
- H+ + ALCTT -> CO2 + ACTN in the cytosol. 2-Acetolactate carboxy-lyase (EC 4.1.1.5), encoded by peg.3098.

Glu-tRNA(Gln) transamidation
- ATP + L-Glutamate + H+ + tRNA-Glu -> PPi + AMP + L-Glutamyl-tRNA-Glu in the cytosol. L-Glutamate:tRNA(Glu) ligase (AMP-forming) (EC 6.1.1.17), encoded by peg.1155.

Glycolate, glyoxylate interconversions
- H2O + 2-Phosphoglycolate -> Phosphate + H+ + Glycolate in the cytosol. 2-Phosphoglycolate phosphohydrolase (EC 3.1.3.18), encoded by peg.587.

D-galactarate, D-glucarate and D-glycerate catabolism
- NAD + Glycerate <-> NADH + H+ + Tartronate semialdehyde in the cytosol. (R)-Glycerate:NAD+ oxidoreductase (EC 1.1.1.60), encoded by peg.3463.

Arginine and Ornithine Degradation
- H2O + L-Arginine <-> Ornithine + Urea in the cytosol. L-Arginine amidinohydrolase (EC 3.5.3.1), encoded by peg.1219.

Chorismate Synthesis
- Chorismate -> Prephenate in the cytosol. Chorismate pyruvatemutase (EC 5.4.99.5), encoded by peg.1057 and peg.1062.

tRNA modification Archaea Henri
- H2O + GTP -> Formate + H+ + 7,8-Dihydroneopterin 3'-triphosphate in the cytosol. GTP 7,8-8,9-dihydrolase (EC 3.5.4.16), encoded by peg.3738.

Methylglyoxal Metabolism
- Glycerone-phosphate -> Phosphate + H+ + 2-Oxopropanal in the cytosol. Glycerone-phosphate phospho-lyase (EC 4.2.3.3), encoded by peg.1760.